Pathway: 2-Oxocarboxylic acid metabolism - Moellerella wisconsensis
KEGG pathway mwi01210
Organism: Moellerella wisconsensis (Prokaryotes > Bacteria > Enterobacteria > Moellerella)
Genes are placed on KEGG's reference pathway by orthology. The organism may not use every step.
Class: Pathway map

2-Oxocarboxylic acids, also called 2-oxo acids and alpha-keto acids, are the most elementary set of metabolites that includes pyruvate (2-oxopropanoate), 2-oxobutanoate, oxaloacetate (2-oxosuccinate) and 2-oxoglutarate. This diagram illustrates the architecture of chain extension and modification reaction modules for 2-oxocarboxylic acids. The chain extension module RM001 is a tricarboxylic pathway where acetyl-CoA derived carbon is used to extend the chain length by one. The chain modification modules RM002 (including RM032) and RM033, together with a reductive amination step (RC00006 or RC00036), generate basic and branched-chain amino acids, respectively. The modification module RM030 is used in the biosynthesis of glucosinolates, a class of plant secondary metabolites, for conversion to oxime followed by addition of thio-glucose moiety. Furthermore, the chain extension from 2-oxoadipate to 2-oxosuberate is followed by coenzyme B biosynthesis in methonogenic archaea.

Valine/isoleucine biosynthesis, pyruvate => valine / 2-oxobutanoate => isoleucine (module M00019, complete in this genome):
Step 1: Pyruvate => (S)-2-Acetolactate. (S)-2-Acetolactate + CO2 <=> 2 Pyruvate (R00226, EC 2.2.1.6). Catalysed by acetolactate synthase I/II/III large subunit: ilvI (MNY66_11300), ilvB (MNY66_13715), ilvG (MNY66_14895); acetolactate synthase I/III small subunit: ilvN (MNY66_11295), ilvN (MNY66_13710); acetolactate synthase II small subunit: ilvM (MNY66_14890).
Step 2: (S)-2-Acetolactate <=> 3-Hydroxy-3-methyl-2-oxobutanoic acid (R05071, EC 1.1.1.86). Catalysed by ketol-acid reductoisomerase: ilvC (MNY66_14865).
Step 3: 3-Hydroxy-3-methyl-2-oxobutanoic acid => (R)-2,3-Dihydroxy-3-methylbutanoate. (R)-2,3-Dihydroxy-3-methylbutanoate + NADP+ <=> 3-Hydroxy-3-methyl-2-oxobutanoic acid + NADPH + H+ (R04440, EC 1.1.1.86). Catalysed by ketol-acid reductoisomerase: ilvC.
- Alternative to steps 2-3: (S)-2-Acetolactate => (R)-2,3-Dihydroxy-3-methylbutanoate. (R)-2,3-Dihydroxy-3-methylbutanoate + NADP+ <=> (S)-2-Acetolactate + NADPH + H+ (R04439, EC 1.1.1.86). Catalysed by ketol-acid reductoisomerase: ilvC.
Step 4: (R)-2,3-Dihydroxy-3-methylbutanoate => 3-Methyl-2-oxobutanoic acid. (R)-2,3-Dihydroxy-3-methylbutanoate <=> 3-Methyl-2-oxobutanoic acid + H2O (R04441, EC 4.2.1.9). Catalysed by dihydroxy-acid dehydratase: ilvD (MNY66_14880).
Step 5: 3-Methyl-2-oxobutanoic acid <=> L-Valine. L-Valine + 2-Oxoglutarate <=> 3-Methyl-2-oxobutanoic acid + L-Glutamate (R01214, EC 2.6.1.42). Catalysed by branched-chain amino acid aminotransferase: MNY66_14885.
Step 6: New starting compound: 2-Oxobutanoate => (S)-2-Aceto-2-hydroxybutanoate. Pyruvate + 2-Oxobutanoate <=> (S)-2-Aceto-2-hydroxybutanoate + CO2 (R08648, EC 2.2.1.6). Catalysed by acetolactate synthase I/II/III large subunit: ilvI, ilvB, ilvG; acetolactate synthase I/III small subunit: ilvN; acetolactate synthase II small subunit: ilvM.
Step 7: (S)-2-Aceto-2-hydroxybutanoate <=> (R)-3-Hydroxy-3-methyl-2-oxopentanoate (R05069, EC 1.1.1.86). Catalysed by ketol-acid reductoisomerase: ilvC.
Step 8: (R)-3-Hydroxy-3-methyl-2-oxopentanoate => (R)-2,3-Dihydroxy-3-methylpentanoate. (R)-2,3-Dihydroxy-3-methylpentanoate + NADP+ <=> (R)-3-Hydroxy-3-methyl-2-oxopentanoate + NADPH + H+ (R05068, EC 1.1.1.86). Catalysed by ketol-acid reductoisomerase: ilvC.
Step 9: (R)-2,3-Dihydroxy-3-methylpentanoate => (S)-3-Methyl-2-oxopentanoic acid. (R)-2,3-Dihydroxy-3-methylpentanoate <=> (S)-3-Methyl-2-oxopentanoic acid + H2O (R05070, EC 4.2.1.9). Catalysed by dihydroxy-acid dehydratase: ilvD.
Step 10: (S)-3-Methyl-2-oxopentanoic acid <=> L-Isoleucine. L-Isoleucine + 2-Oxoglutarate <=> (S)-3-Methyl-2-oxopentanoic acid + L-Glutamate (R02199, EC 2.6.1.42). Catalysed by branched-chain amino acid aminotransferase: MNY66_14885.

Citrate cycle, first carbon oxidation, oxaloacetate => 2-oxoglutarate (module M00010, complete in this genome):
Step 1: Oxaloacetate + Acetyl-CoA => Citrate. Citrate + CoA <=> Acetyl-CoA + H2O + Oxaloacetate (R00351, EC 2.3.3.1, 2.3.3.5). Catalysed by citrate synthase: MNY66_03830; 2-methylcitrate synthase: prpC (MNY66_10900).
Step 2: Citrate => Isocitrate. Citrate <=> cis-Aconitate + H2O (R01325, EC 4.2.1.3). Catalysed by aconitate hydratase 2 / 2-methylisocitrate dehydratase: acnB (MNY66_11125). Then: Isocitrate <=> cis-Aconitate + H2O (R01900, EC 4.2.1.3). Catalysed by aconitate hydratase 2 / 2-methylisocitrate dehydratase: acnB. Alternatively: Citrate <=> Isocitrate (R01324, EC 4.2.1.3). Catalysed by aconitate hydratase 2 / 2-methylisocitrate dehydratase: acnB.
Step 3: Isocitrate => 2-Oxoglutarate. Isocitrate + NADP+ <=> Oxalosuccinate + NADPH + H+ (R01899, EC 1.1.1.42). Catalysed by isocitrate dehydrogenase: icd (MNY66_09255). Then: Oxalosuccinate <=> 2-Oxoglutarate + CO2 (R00268, EC 1.1.1.42). Catalysed by isocitrate dehydrogenase: icd. Alternatively: Isocitrate + NADP+ <=> 2-Oxoglutarate + CO2 + NADPH + H+ (R00267, EC 1.1.1.42). Catalysed by isocitrate dehydrogenase: icd.

Ornithine biosynthesis, glutamate => ornithine (module M00028, complete in this genome):
Step 1: L-Glutamate => N-Acetyl-L-glutamate. Acetyl-CoA + L-Glutamate <=> CoA + N-Acetyl-L-glutamate (R00259, EC 2.3.1.1). Catalysed by amino-acid N-acetyltransferase: argA (MNY66_02620).
Step 2: N-Acetyl-L-glutamate => N-Acetyl-L-glutamate 5-phosphate. ATP + N-Acetyl-L-glutamate <=> ADP + N-Acetyl-L-glutamate 5-phosphate (R02649, EC 2.7.2.8). Catalysed by acetylglutamate kinase: argB (MNY66_15295).
Step 3: N-Acetyl-L-glutamate 5-phosphate => N-Acetyl-L-glutamate 5-semialdehyde. N-Acetyl-L-glutamate 5-semialdehyde + Orthophosphate + NADP+ <=> N-Acetyl-L-glutamate 5-phosphate + NADPH + H+ (R03443, EC 1.2.1.38). Catalysed by N-acetyl-gamma-glutamyl-phosphate reductase: argC (MNY66_15300).
Step 4: N-Acetyl-L-glutamate 5-semialdehyde => N-Acetylornithine. N-Acetylornithine + 2-Oxoglutarate <=> N-Acetyl-L-glutamate 5-semialdehyde + L-Glutamate (R02283, EC 2.6.1.11). Catalysed by acetylornithine/N-succinyldiaminopimelate aminotransferase: MNY66_01105.
Step 5: N-Acetylornithine => L-Ornithine. N-Acetylornithine + H2O <=> Acetate + L-Ornithine (R00669, EC 3.5.1.16). Catalysed by acetylornithine deacetylase: argE (MNY66_15305).

Leucine biosynthesis, 2-oxoisovalerate => 2-oxoisocaproate (module M00432, complete in this genome):
Step 1: 3-Methyl-2-oxobutanoic acid + Acetyl-CoA => alpha-Isopropylmalate. alpha-Isopropylmalate + CoA <=> Acetyl-CoA + 3-Methyl-2-oxobutanoic acid + H2O (R01213, EC 2.3.3.13). Catalysed by 2-isopropylmalate synthase: leuA (MNY66_11315).
Step 2: alpha-Isopropylmalate => (2R,3S)-3-Isopropylmalate. alpha-Isopropylmalate <=> 2-Isopropylmaleate + H2O (R03968, EC 4.2.1.33). Catalysed by 3-isopropylmalate/(R)-2-methylmalate dehydratase large subunit: leuC (MNY66_11325); 3-isopropylmalate/(R)-2-methylmalate dehydratase small subunit: leuD (MNY66_11330). Then: (2R,3S)-3-Isopropylmalate <=> 2-Isopropylmaleate + H2O (R04001, EC 4.2.1.33). Catalysed by 3-isopropylmalate/(R)-2-methylmalate dehydratase large subunit: leuC; 3-isopropylmalate/(R)-2-methylmalate dehydratase small subunit: leuD.
Step 3: (2R,3S)-3-Isopropylmalate => 4-Methyl-2-oxopentanoate. (2R,3S)-3-Isopropylmalate + NAD+ <=> (2S)-2-Isopropyl-3-oxosuccinate + NADH + H+ (R04426, EC 1.1.1.85). Catalysed by 3-isopropylmalate dehydrogenase: leuB (MNY66_11320). Then: 4-Methyl-2-oxopentanoate + CO2 <=> (2S)-2-Isopropyl-3-oxosuccinate (R01652). Non-enzymatic.

Isoleucine biosynthesis, pyruvate => 2-oxobutanoate (module M00535, partly present):
Step 1: Pyruvate => (R)-2-Methylmalate. Reaction R07399. No gene is listed for this step.
Step 2: (R)-2-Methylmalate => 2-Methylmaleate. (R)-2-Methylmalate <=> 2-Methylmaleate + H2O (R03896, EC 4.2.1.35). Catalysed by 3-isopropylmalate/(R)-2-methylmalate dehydratase large subunit: leuC; 3-isopropylmalate/(R)-2-methylmalate dehydratase small subunit: leuD.
Step 3: 2-Methylmaleate => D-erythro-3-Methylmalate. 2-Methylmaleate + H2O <=> D-erythro-3-Methylmalate (R03898, EC 4.2.1.35). Catalysed by 3-isopropylmalate/(R)-2-methylmalate dehydratase large subunit: leuC; 3-isopropylmalate/(R)-2-methylmalate dehydratase small subunit: leuD.
Step 4: D-erythro-3-Methylmalate => 2-Oxobutanoate. 2-Oxobutanoate + CO2 + NADH + H+ <=> D-erythro-3-Methylmalate + NAD+ (R00994, EC 1.1.1.85). Catalysed by 3-isopropylmalate dehydrogenase: leuB.

Further reactions:
- L-Aspartate => 4-Phospho-L-aspartate. ATP + L-Aspartate <=> ADP + 4-Phospho-L-aspartate (R00480, EC 2.7.2.4). Catalysed by aspartate kinase: lysC (MNY66_14070).
- 4-Phospho-L-aspartate => L-Aspartate 4-semialdehyde. L-Aspartate 4-semialdehyde + Orthophosphate + NADP+ <=> 4-Phospho-L-aspartate + NADPH + H+ (R02291, EC 1.2.1.11). Catalysed by aspartate-semialdehyde dehydrogenase: asd (MNY66_00040).
- 2-Oxoglutarate <=> L-Glutamate. L-Alanine + 2-Oxoglutarate <=> Pyruvate + L-Glutamate (R00258, EC 2.6.1.2). Catalysed by alanine-synthesizing transaminase: MNY66_09880.
- Links 2-Oxoglutarate + L-Phenylalanine and L-Glutamate + Phenylpyruvate. L-Phenylalanine + 2-Oxoglutarate <=> Phenylpyruvate + L-Glutamate (R00694, EC 2.6.1.1). Catalysed by aspartate aminotransferase: MNY66_05085.
- Links 2-Oxoglutarate + L-Tyrosine and L-Glutamate + 3-(4-Hydroxyphenyl)pyruvate. L-Tyrosine + 2-Oxoglutarate <=> 3-(4-Hydroxyphenyl)pyruvate + L-Glutamate (R00734, EC 2.6.1.1). Catalysed by aspartate aminotransferase: MNY66_05085.
- 2-Oxoglutarate => Succinyl-CoA. 2-Oxoglutarate + CoA + NAD+ <=> Succinyl-CoA + CO2 + NADH + H+ (R08549, EC 1.2.1.105). Catalysed by 2-oxoglutarate dehydrogenase E1 component: sucA (MNY66_03855); dihydrolipoyl dehydrogenase: lpdA (MNY66_11130); 2-oxoglutarate dehydrogenase E2 component (dihydrolipoamide succinyltransferase): odhB (MNY66_03860).
- 2-Oxoadipate => Glutaryl-CoA. 2-Oxoadipate + CoA + NAD+ <=> Glutaryl-CoA + CO2 + NADH + H+ (R01933, EC 1.2.1.-). Catalysed by dihydrolipoyl dehydrogenase: lpdA; 2-oxoglutarate dehydrogenase E2 component (dihydrolipoamide succinyltransferase): odhB.
- Pyruvate => Acetyl-CoA. Pyruvate + CoA + NAD+ <=> Acetyl-CoA + CO2 + NADH + H+ (R00209, EC 1.2.1.104). Catalysed by pyruvate dehydrogenase E1 component: aceE (MNY66_11140); dihydrolipoyl dehydrogenase: lpdA; pyruvate dehydrogenase E2 component (dihydrolipoyllysine-residue acetyltransferase): aceF (MNY66_11135).
- 3-Methyl-2-oxobutanoic acid => 2-Methylpropanoyl-CoA. 3-Methyl-2-oxobutanoic acid + CoA + NAD+ <=> 2-Methylpropanoyl-CoA + CO2 + NADH + H+ (R01210, EC 1.2.1.25). Catalysed by dihydrolipoyl dehydrogenase: lpdA.
- 2-Oxobutanoate <=> (S)-2-Aminobutanoate. (S)-2-Aminobutanoate + 2-Oxoglutarate <=> 2-Oxobutanoate + L-Glutamate (R10991, EC 2.6.1.42). Catalysed by branched-chain amino acid aminotransferase: MNY66_14885.
- (S)-3-Methyl-2-oxopentanoic acid => (S)-2-Methylbutanoyl-CoA. (S)-3-Methyl-2-oxopentanoic acid + CoA + NAD+ <=> (S)-2-Methylbutanoyl-CoA + CO2 + NADH + H+ (R03171, EC 1.2.1.25). Catalysed by dihydrolipoyl dehydrogenase: lpdA.
- Oxaloacetate <=> L-Aspartate. L-Aspartate + 2-Oxoglutarate <=> Oxaloacetate + L-Glutamate (R00355, EC 2.6.1.1). Catalysed by aspartate aminotransferase: MNY66_05085.
- alpha-Isopropylmalate => (2R,3S)-3-Isopropylmalate. (2R,3S)-3-Isopropylmalate <=> alpha-Isopropylmalate (R10170, EC 4.2.1.33). Catalysed by 3-isopropylmalate/(R)-2-methylmalate dehydratase large subunit: leuC; 3-isopropylmalate/(R)-2-methylmalate dehydratase small subunit: leuD.
- (2R,3S)-3-Isopropylmalate => 4-Methyl-2-oxopentanoate. (2R,3S)-3-Isopropylmalate + NAD+ <=> 4-Methyl-2-oxopentanoate + CO2 + NADH + H+ (R10052, EC 1.1.1.85). Catalysed by 3-isopropylmalate dehydrogenase: leuB.
- 4-Methyl-2-oxopentanoate <=> L-Leucine. L-Leucine + 2-Oxoglutarate <=> 4-Methyl-2-oxopentanoate + L-Glutamate (R01090, EC 2.6.1.42). Catalysed by branched-chain amino acid aminotransferase: MNY66_14885.
- 4-Methyl-2-oxopentanoate => 3-Methylbutanoyl-CoA. 4-Methyl-2-oxopentanoate + CoA + NAD+ <=> 3-Methylbutanoyl-CoA + CO2 + NADH + H+ (R01651, EC 1.2.1.25). Catalysed by dihydrolipoyl dehydrogenase: lpdA.
- 2-(2'-Methylthio)ethylmalic acid <=> 3-(2'-Methylthio)ethylmalic acid (R08620, EC 4.2.1.170). Catalysed by 3-isopropylmalate/(R)-2-methylmalate dehydratase large subunit: leuC.
- Links 2-Oxo-5-methylthiopentanoic acid and Homomethionine. 2-Oxo-5-methylthiopentanoic acid + L-Amino acid <=> Homomethionine + 2-Oxo acid (R08622, EC 2.6.1.-). Catalysed by branched-chain amino acid aminotransferase: MNY66_14885.
- 2-(3'-Methylthio)propylmalic acid <=> 3-(3'-Methylthio)propylmalic acid (R08624, EC 4.2.1.170). Catalysed by 3-isopropylmalate/(R)-2-methylmalate dehydratase large subunit: leuC.
- Links 2-Oxo-6-methylthiohexanoic acid and Dihomomethionine. 2-Oxo-6-methylthiohexanoic acid + L-Amino acid <=> Dihomomethionine + 2-Oxo acid (R08626, EC 2.6.1.-). Catalysed by branched-chain amino acid aminotransferase: MNY66_14885.
- 2-(4'-Methylthio)butylmalic acid <=> 3-(4'-Methylthio)butylmalic acid (R08628, EC 4.2.1.170). Catalysed by 3-isopropylmalate/(R)-2-methylmalate dehydratase large subunit: leuC.
- 2-(5'-Methylthio)pentylmalic acid <=> 3-(5'-Methylthio)pentylmalic acid (R08634, EC 4.2.1.170). Catalysed by 3-isopropylmalate/(R)-2-methylmalate dehydratase large subunit: leuC.
- 2-(6'-Methylthio)hexylmalic acid <=> 3-(6'-Methylthio)hexylmalic acid (R08641, EC 4.2.1.170). Catalysed by 3-isopropylmalate/(R)-2-methylmalate dehydratase large subunit: leuC.
- 2-(7'-Methylthio)heptylmalic acid <=> 3-(7'-Methylthio)heptylmalic acid (R08645, EC 4.2.1.170). Catalysed by 3-isopropylmalate/(R)-2-methylmalate dehydratase large subunit: leuC.

Modules complete in this genome:
- Valine/isoleucine biosynthesis, pyruvate => valine / 2-oxobutanoate => isoleucine (M00019)
- Ornithine biosynthesis, glutamate => ornithine (M00028)
- Citrate cycle, first carbon oxidation, oxaloacetate => 2-oxoglutarate (M00010)
- Citrate cycle, second carbon oxidation, 2-oxoglutarate => oxaloacetate (M00011)
- Leucine biosynthesis, 2-oxoisovalerate => 2-oxoisocaproate (M00432)
- Pyruvate oxidation, pyruvate => acetyl-CoA (M00307)

Related pathways:
- Citrate cycle (TCA cycle); Arginine biosynthesis; Alanine, aspartate and glutamate metabolism; Glycine, serine and threonine metabolism; Cysteine and methionine metabolism; Valine, leucine and isoleucine biosynthesis; Lysine biosynthesis; Lysine degradation; Pyruvate metabolism; Propanoate metabolism; Methane metabolism
